One subsystem of AGORA2 Erysipelotrichaceae bacterium 21 3, a genome-scale metabolic model of Erysipelotrichaceae bacterium 21 3, version 2.01: 18 reactions and 42 genes.

1. aldehyde dehydrogenase (aminoacetaldehyde, nad[c]), EC 1.2.1.3
   Aminoacetaldehyde + Water + Nicotinamide adenine dinucleotide ⇌ Glycine + 2 proton + Nicotinamide adenine dinucleotide - reduced  (cytosol)
   Genes: HMPREF0982_RS04285

2. acetaldehyde dehydrogenase (acetylating), EC 1.2.1.10
   Acetaldehyde + Coenzyme A + Nicotinamide adenine dinucleotide ⇌ Acetyl-CoA + proton + Nicotinamide adenine dinucleotide - reduced  (cytosol)
   Genes: HMPREF0982_RS10055

3. Acetyl-CoA:carbon-dioxide ligase (ADP-forming), EC 6.4.1.2
   Acetyl-CoA + Carboxybiotin-carboxyl-carrier protein → Holocarboxylase (biotin covalent bound to Lys residue of apoC) + Malonyl-CoA  (cytosol)
   Genes: HMPREF0982_RS18460 and HMPREF0982_RS18465

4. Pyruvate-flavodoxin oxidoreductase (EC 1.2.7.-), EC 1.2.7.1
   Acetyl-CoA + Carbon dioxide + Reduced ferredoxin ⇌ Coenzyme A + Oxidized ferredoxin + proton + Pyruvate  (cytosol)
   Genes: HMPREF0982_RS04900

5. D-Lactate Dehydrogenase, EC 1.1.1.28
   D-lactate + Nicotinamide adenine dinucleotide ⇌ proton + Nicotinamide adenine dinucleotide - reduced + Pyruvate  (cytosol)
   Genes: HMPREF0982_RS00995

6. pyruvate formate lyase, EC 2.3.1.54
   Coenzyme A + Pyruvate → Acetyl-CoA + Formate  (cytosol)
   Genes: (HMPREF0982_RS18075 or HMPREF0982_RS21210 or HMPREF0982_RS07050 or HMPREF0982_RS20325 or HMPREF0982_RS06935 or HMPREF0982_RS11555) or (HMPREF0982_RS07045 or HMPREF0982_RS18080 or HMPREF0982_RS21205 or HMPREF0982_RS11550 or HMPREF0982_RS20320 or HMPREF0982_RS06930)

7. phosphotransacetylase, EC 2.3.1.8
   Acetyl-CoA + hydrogenphosphate ⇌ Acetyl phosphate + Coenzyme A  (cytosol)
   Genes: HMPREF0982_RS20300 or HMPREF0982_RS13380 or HMPREF0982_RS16110

8. acetate kinase, EC 2.7.2.1
   Acetate + ATP ⇌ Acetyl phosphate + ADP  (cytosol)
   Genes: HMPREF0982_RS13910

9. alcohol dehydrogenase (glycerol), EC 1.1.1.1
   D-Glyceraldehyde + proton + Nicotinamide adenine dinucleotide - reduced ⇌ Glycerol + Nicotinamide adenine dinucleotide  (cytosol)
   Genes: HMPREF0982_RS19005 or HMPREF0982_RS12845 or HMPREF0982_RS10865 or HMPREF0982_RS10055

10. alcohol dehydrogenase (butanol), EC 1.1.1.-
   butanol + Nicotinamide adenine dinucleotide ⇌ Butanal + proton + Nicotinamide adenine dinucleotide - reduced  (cytosol)
   Genes: unknown gene and (HMPREF0982_RS08390 or HMPREF0982_RS20670 or HMPREF0982_RS08735 or HMPREF0982_RS07720 or HMPREF0982_RS16795 or HMPREF0982_RS06660)

11. Dihydroxyacetone phosphotransferase, EC 2.7.1.121
   glycerone + Phosphoenolpyruvate → Dihydroxyacetone phosphate + Pyruvate  (cytosol)
   Genes: (HMPREF0982_RS03235 or HMPREF0982_RS12395 or HMPREF0982_RS12835) or (HMPREF0982_RS12830 or HMPREF0982_RS03240 or HMPREF0982_RS12390)

12. D-Lactate dehydrogenase irreversible, EC 1.1.2.4, 1.1.2.5
   2 Ferricytochrome c + D-lactate → 2 Ferrocytochrome C + 2 proton + Pyruvate  (cytosol)
   Genes: HMPREF0982_RS00995

13. D-lactate dehydrogenase, EC 1.1.2.4
   D-lactate + Ubiquinone-8 → Pyruvate + Ubiquinol-8  (cytosol)
   Genes: HMPREF0982_RS00995

14. Lactoylglutathione Lyase, EC 4.4.1.5
   Reduced glutathione + methylglyoxal → (R)-S-lactoylglutathionate(1-)  (cytosol)
   Genes: HMPREF0982_RS15645

15. L-Lactate dehydrogenase, irreversible
   2 Ferricytochrome c + L-lactate → 2 Ferrocytochrome C + 2 proton + Pyruvate  (cytosol)
   Genes: HMPREF0982_RS18885 or HMPREF0982_RS18880 or HMPREF0982_RS05795

16. L-Lactate dehydrogenase (ubiquinone), EC 1.1.2.3
   L-lactate + Ubiquinone-8 → Pyruvate + Ubiquinol-8  (cytosol)
   Genes: HMPREF0982_RS18885 or HMPREF0982_RS05795 or HMPREF0982_RS18880

17. L-Lactate dehydrogenase (menaquinone), EC 1.1.2.3
   L-lactate + Menaquinone 8 → Menaquinol 8 + Pyruvate  (cytosol)
   Genes: HMPREF0982_RS05795 or HMPREF0982_RS18880 or HMPREF0982_RS18885

18. Malic Enzyme (NADP), EC 1.1.1.40
   L-malate + Nicotinamide adenine dinucleotide phosphate → Carbon dioxide + Nicotinamide adenine dinucleotide phosphate - reduced + Pyruvate  (cytosol)
   Genes: HMPREF0982_RS04700

Genes: HMPREF0982_RS04285, HMPREF0982_RS10055, HMPREF0982_RS18460, HMPREF0982_RS18465, HMPREF0982_RS13910, HMPREF0982_RS19005, HMPREF0982_RS12845, HMPREF0982_RS10865, HMPREF0982_RS08390, HMPREF0982_RS20670, HMPREF0982_RS08735, HMPREF0982_RS07720, HMPREF0982_RS16795, HMPREF0982_RS06660, HMPREF0982_RS03235, HMPREF0982_RS12395, HMPREF0982_RS12835, HMPREF0982_RS12830, HMPREF0982_RS03240, HMPREF0982_RS12390, HMPREF0982_RS00995, HMPREF0982_RS15645, HMPREF0982_RS18885, HMPREF0982_RS18880, HMPREF0982_RS05795, HMPREF0982_RS04700, HMPREF0982_RS18075, HMPREF0982_RS21210, HMPREF0982_RS07050, HMPREF0982_RS20325, HMPREF0982_RS06935, HMPREF0982_RS11555, HMPREF0982_RS07045, HMPREF0982_RS18080, HMPREF0982_RS21205, HMPREF0982_RS11550, HMPREF0982_RS20320, HMPREF0982_RS06930, HMPREF0982_RS04900, HMPREF0982_RS20300, HMPREF0982_RS13380, HMPREF0982_RS16110

Subsystem: Pyruvate metabolism